One subsystem of SRR9275297.asm1 (Gibbons-Lab/2021_microbiome_course_data), a genome-scale metabolic model of an organism or community that the file does not name: 12 reactions and 1 gene.
The model file names no subsystems; reactions are grouped by the subsystem or pathway that their identifiers have in BiGG, VMH, KEGG or MetaCyc, so a group may be only a fragment of its pathway.

1. Betaine-aldehyde dehydrogenase, EC 1.2.1.8
   Betaine aldehyde + H2O + NADP+ -> Glycine betaine + 2 H+ + NADPH  (cytosol)
   Rhea 30067, 30068; KEGG R02566; MetaNetX MNXR96238

2. CHOLINE-SULFATASE-RXN, EC 3.1.6.6
   Choline sulfate + H2O -> Choline + H+ + Sulfate  (cytosol)
   Rhea 20820, 20821; KEGG R01028; MetaNetX MNXR96704

3. Creatinase
   Creatine cytosol + H2O -> Sarcosine + Urea  (cytosol)

4. Sarcosine oxidase  tetrahydrofolate dependent
   O2 + Sarcosine + 5,6,7,8-Tetrahydrofolate -> Glycine + Hydrogen peroxide + 5,10-Methylenetetrahydrofolate  (cytosol)

5. Carnitine 3 dehydrogenase
   L-Carnitine + NAD+ -> 3 dehydrocarnitine + H+ + NADH  (cytosol)

6. 3 oxoacid CoA transferase  Succinyl CoA dehydrocarnitine
   3 dehydrocarnitine + Succinyl-CoA -> 3 dehydrocarnitine coenzyme A + Succinate  (cytosol)

7. Glycine betaine CoA C acetyltransferase
   CoA + 3 dehydrocarnitine coenzyme A <-> Acetyl-CoA + Glycine betaine coenzyme A  (cytosol)

8. Glycine betaine CoA thioesterase
   Glycine betaine coenzyme A + H2O -> CoA + Glycine betaine + H+  (cytosol)

9. Creatinine iminohydrolase
   Creatinine + H2O + H+ -> N Methylhydantoin + Ammonium  (cytosol)
   Genes: k141_34_72

10. N methylhydantoinase  ATP hydrolysing
   ATP + 2 H2O + N Methylhydantoin -> N Carbamoylsarcosine + ADP + 2 H+ + Phosphate  (cytosol)

11. N carbamoylsarcosine amidohydrolase
   N Carbamoylsarcosine + H2O + 2 H+ -> CO2 + Ammonium + Sarcosine  (cytosol)

12. Gamma glutamyl gamma aminobutyric acid dehydrogenase
   Gamma-glutamyl-gamma-butyraldehyde + H2O + NAD+ <-> Gamma-glutamyl-gamma aminobutyric acid + 2 H+ + NADH  (cytosol)

Subsystem: Alternate Carbon and Nitrogen source, Amines and Polyamines Metabolism